De Novo Triacylglycerol Biosynthesis TG(14:1(9Z)/15:0/18:3(9Z,12Z,15Z)) (SMP0088386, PW089405)

Organism: Rattus norvegicus
Category: Metabolic

Reactions:
1. NADH + Dihydroxyacetone phosphate + Hydrogen Ion => NAD + Glycerol 3-phosphate; catalysed by Glycerol-3-phosphate dehydrogenase [NAD(+)], cytoplasmic (Gpd1l)
2. Myristoleoyl-CoA + Glycerol 3-phosphate => Coenzyme A + LPA(14:1(9Z)/0:0); catalysed by Glycerol-3-phosphate acyltransferase 2, mitochondrial (Gpat2)
3. Transport: LPA(14:1(9Z)/0:0) [Mitochondrial Outer Membrane] => LPA(14:1(9Z)/0:0) [Endoplasmic Reticulum Membrane]
4. Pentadecanoyl-CoA + LPA(14:1(9Z)/0:0) => Coenzyme A + PA(14:1(9Z)/15:0); catalysed by 1-acylglycerol-3-phosphate O-acyltransferase 1
5. Water + PA(14:1(9Z)/15:0) => DG(14:1(9Z)/15:0/0:0) + Phosphate; catalysed by Lipin 2
6. alpha-Linolenoyl-CoA + DG(14:1(9Z)/15:0/0:0) => Coenzyme A + TG(14:1(9Z)/15:0/18:3(9Z,12Z,15Z)); catalysed by Diacylglycerol O-acyltransferase (Dgat1)

Linked pathways:
Glycolysis via Dihydroxyacetone phosphate

Proteins:
Glycerol-3-phosphate dehydrogenase [NAD(+)] (Gpd1l, D3ZAP9); Glycerol-3-phosphate acyltransferase 2, mitochondrial (Gpat2, D3ZI76); 1-acylglycerol-3-phosphate O-acyltransferase 1; Lipin 2; Diacylglycerol O-acyltransferase 1 (Dgat1, Q9ERM3)

Metabolites:
Coenzyme A; DG(14:1(9Z)/15:0/0:0); Dihydroxyacetone phosphate; Glycerol 3-phosphate; Hydrogen Ion; LPA(14:1(9Z)/0:0); Myristoleoyl-CoA; NAD; NADH; PA(14:1(9Z)/15:0); Pentadecanoyl-CoA; Phosphate; TG(14:1(9Z)/15:0/18:3(9Z,12Z,15Z)); Water; alpha-Linolenoyl-CoA

Summary:
A triglyceride (TG, triacylglycerol, TAG, or triacylglyceride) is an ester derived from glycerol and three fatty acids. Triglycerides are the main constituents of body fat in humans and other animals, as well as vegetable fat. They are also present in the blood to enable the bidirectional transference of adipose fat and blood glucose from the liver, and are a major component of human skin oils (Wikipedia). De novo biosynthesis of triglycerides is also known as the phosphatidic acid pathway, and it is mainly associated with the liver and adipose tissue. All membrane-localized enzymes are coloured dark green in the image. First, dihydroxyacetone phosphate (or glycerone phosphate) from glycolysis is used by the cytosolic enzyme glycerol-3-phosphate dehydrogenase [NAD(+)] to synthesize sn-glycerol 3-phosphate. Second, the mitochondrial outer membrane enzyme glycerol-3-phosphate acyltransferase esterifies an acyl-group to the sn-1 position of sn-glycerol 3-phosphate to form 1-acyl-sn-glycerol 3-phosphate (lysophosphatidic acid or LPA). The next three steps are localized to the endoplasmic reticulum membrane. The enzyme 1-acyl-sn-glycerol-3-phosphate acyltransferase converts LPA into phosphatidic acid (1,2-diacyl-sn-glycerol 3-phosphate) by esterifying an acyl-group to the sn-2 position of the glycerol backbone. Next, magnesium-dependent phosphatidate phosphatase catalyzes the conversion of phosphatidic acid into diacylglycerol. Last, the enzyme diacylglycerol O-acyltransferase synthesizes triacylglycerol from diacylglycerol and a fatty acyl-CoA.